Purine catabolism in Enterococcus faecalis HIP11704
Subsystem of AGORA2 Enterococcus faecalis HIP11704, a genome-scale metabolic model of Enterococcus faecalis HIP11704, version 2.01. It holds 23 reactions and 32 genes.

1. 5aizc decarboxylase (5AIZCDC), EC 4.1.1.21
   5-amino-1-(5-phospho-D-ribosyl)imidazole-4-carboxylate + H+ → 5-amino-1-(5-phospho-D-ribosyl)imidazole + CO2  (cytosol)
   Genes: (EFHG_RS18205 and (EFHG_RS18210 or EFHG_RS11455)) or (EFHG_RS18210 or EFHG_RS11455) or EFHG_RS18205 or WP_002370892.1
   MetaNetX MNXR81638

2. 5-Hydroxyisourate amidohydrolase (5HISAH)
   5-Hydroxyisourate + H2O ⇌ 5-Hydroxy-2-oxo-4-ureido-2,5-dihydro-1H-imidazole-5-carboxylate + H+  (cytosol)
   Genes: WP_002363235.1 or WP_002364044.1 or EFHG_RS18545

3. 2-oxo-4-hydroxy-4-carboxy-5-ureidoimidazoline decarboxylase (ALLTNS), EC 4.1.1.97
   5-Hydroxy-2-oxo-4-ureido-2,5-dihydro-1H-imidazole-5-carboxylate + H+ → Allantoin + CO2  (cytosol)
   Genes: WP_002355939.1
   MetaNetX MNXR81788

4. allantoinase (ALLTN), EC 3.5.2.5
   Allantoin + H2O → allantoate + H+  (cytosol)
   Genes: EFHG_RS07935
   MetaNetX MNXR81659

5. Adenosine Deaminase (ADA), EC 3.5.4.4
   Adenosine + H2O + H+ → Inosine + Ammonium  (cytosol)
   Genes: EFHG_RS14275 or WP_002370645.1
   Rhea 24411; KEGG R01560; MetaNetX MNXR95432

6. Purine-Nucleoside Phosphorylase (Inosine) (PUNP5), EC 2.4.2.1, 2.4.2.15
   Inosine + phosphate ⇌ Hypoxanthine + alpha-D-Ribose 1-phosphate  (cytosol)
   Genes: (EFHG_RS14340 or EFHG_RS14335) or (WP_002356180.1 or WP_002359338.1)
   Rhea 27649; KEGG R01863; MetaNetX MNXR103347

7. Purine-Nucleoside Phosphorylase (Deoxyinosine) (PUNP6), EC 2.4.2.1, 2.4.2.4
   Deoxyinosine + phosphate ⇌ 2-Deoxy-D-ribose 1-phosphate + Hypoxanthine  (cytosol)
   Genes: (EFHG_RS14335 or EFHG_RS14340) or (WP_002356180.1 or WP_002359338.1)
   Rhea 27753; KEGG R02748; MetaNetX MNXR103348

8. Purine-Nucleoside Phosphorylase (Deoxyadenosine) (PUNP2), EC 2.4.2.1
   2-deoxyadenosine + phosphate ⇌ 2-Deoxy-D-ribose 1-phosphate + Adenine  (cytosol)
   Genes: (EFHG_RS14335 or EFHG_RS14340) or (WP_002356180.1 or WP_002359338.1)
   Rhea 27745; KEGG R02557; MetaNetX MNXR103344

9. Purine-Nucleoside Phosphorylase (Deoxyguanosine) (PUNP4), EC 2.4.2.1, 2.4.2.4
   Deoxyguanosine + phosphate ⇌ 2-Deoxy-D-ribose 1-phosphate + Guanine  (cytosol)
   Genes: (EFHG_RS14335 or EFHG_RS14340) or (WP_002359338.1 or WP_002356180.1)
   Rhea 27741; KEGG R01969; MetaNetX MNXR103346

10. Guanine Deaminase (GUAD), EC 3.5.4.3
   Guanine + H2O + H+ → Ammonium + Xanthine  (cytosol)
   Genes: WP_002370437.1 or (EFHG_RS14275 or WP_002370645.1)
   Rhea 14668; KEGG R01676; MetaNetX MNXR100464

11. Xanthine hydrolysis (XNTHNH)
   H2O + Xanthine ⇌ 5-Ureido-4-imidazole carboxylate + H+  (cytosol)
   Genes: EFHG_RS07865 or EFHG_RS06435 or WP_002402996.1

12. 5-Ureido-4-imidazole carboxylate hydrolase (UICH)
   5-Ureido-4-imidazole carboxylate + H2O + 2 H+ ⇌ 4-Amino-5-imidazolecarboxylic acid + CO2 + Ammonium  (cytosol)
   Genes: WP_002364800.1 or EFHG_RS15865

13. xanthine phosphoribosyltransferase (XPPT), EC 2.4.2.22, 2.4.2.8
   5-Phospho-alpha-D-ribose 1-diphosphate + Xanthine → Diphosphate + Xanthosine 5-phosphate  (cytosol)
   Genes: (WP_002356260.1 or EFHG_RS14695) or (WP_002356804.1 or EFHG_RS11470)
   KEGG R02142; MetaNetX MNXR105243

14. Xanthine:NAD+ Oxidoreductase (r0502), EC 1.17.1.4
   H2O + NAD+ + Xanthine → H+ + NADH + Urate  (cytosol)
   Genes: unknown gene and EFHG_RS12220 and EFHG_RS12220
   MetaNetX MNXR5348

15. Urate-3-ribonucleoside:orthophosphate D-ribosyltransferase (URNRT)
   phosphate + Urate-3-ribonucleoside ⇌ alpha-D-Ribose 1-phosphate + Urate  (cytosol)
   Genes: EFHG_RS14285 or WP_002356165.1

16. Purine nucleoside:orthophosphate ribosyltransferase (PNSDOPRT)
   Nebularine + phosphate ⇌ Purine + alpha-D-Ribose 1-phosphate  (cytosol)
   Genes: WP_002356180.1 or WP_002359338.1

17. Purine-Nucleoside Phosphorylase (Guanosine) (PUNP3), EC 2.4.2.1, 2.4.2.15
   Guanosine + phosphate ⇌ Guanine + alpha-D-Ribose 1-phosphate  (cytosol)
   Genes: (EFHG_RS14335 or EFHG_RS14340) or (WP_002356180.1 or WP_002359338.1)
   Rhea 13236; KEGG R02147; MetaNetX MNXR103345

18. adenosine hydrolase (ADNUC), EC 3.2.2.8
   Adenosine + H2O → Adenine + D-ribose  (cytosol)
   Genes: EFHG_RS17680 or WP_002359623.1
   MetaNetX MNXR68287

19. N-Formiminoglycine hydroxylase (FGLYH)
   N-Formimidoylglycine ⇌ 4-Imidazolone + H2O + H+  (cytosol)
   Genes: EFHG_RS06435 or EFHG_RS07865 or WP_002402996.1

20. 5-Nucleotidase (IMP) (NTD11), EC 3.1.3.5, 3.1.3.99
   H2O + IMP → Inosine + phosphate  (cytosol)
   Genes: WP_002403105.1
   Rhea 27721; KEGG R01126; MetaNetX MNXR102030

21. Ureidoglycine aminohydrolase (URDGLYAH), EC 3.5.3.26
   H2O + Ureidoglycine ⇌ Ammonium + (-)-Ureidoglycolate  (cytosol)
   Genes: WP_002364800.1 or EFHG_RS15865
   MetaNetX MNXR84385

22. ureidoglycolate dehydrogenase (URDGLYCD), EC 1.1.1.154
   NAD+ + (-)-Ureidoglycolate → H+ + NADH + Oxalureate  (cytosol)
   Genes: WP_010708964.1 or WP_010708964.1
   MetaNetX MNXR5296

23. (S)-urdglyc[c]:nad[c]P+ oxidoreductase (URDGLYCR), EC 1.1.1.154
   NADP+ + (-)-Ureidoglycolate ⇌ H+ + NADPH + Oxalureate  (cytosol)
   Genes: WP_010708964.1 or WP_010708964.1
   MetaNetX MNXR6856